A KEGG organism pathway
Organism: Staphylococcus aureus subsp. aureus SA268 (CA-MRSA) (Prokaryotes > Bacteria > Bacilli > Staphylococcus)
Genes are placed on KEGG's reference pathway by orthology. The organism may not use every step.

Interactions and regulation (reference wiring, genes placed by orthology):
  agrD is linked to agrC via AIP-1/AIP-2/AIP-3.
  agrC activates agrA by phosphorylation.
  agrA induces expression of agrA, agrC, agrD, agrB, hld and SA268_1063 [psmB]/SA268_1064 [psmB].
  luxS is linked to R-THMF (relation type not given).
  agrB is linked to agrC via GBAP.
  agrA induces expression of sspA/SA268_2532 [sspA].

Genes:
  luxS (SA268_2047): autoinducer-2 production protein [K07173; EC 4.4.1.21]
  hfq (SA268_1196): protein Hfq [K03666]
  trpE (SA268_1264): anthranilate synthase component I [K01657; EC 4.1.3.27]
  trpG (SA268_1265): anthranilate synthase component II [K01658; EC 4.1.3.27]
  kdpE (SA268_1992): response regulator protein [K07667]
  fadE (SA268_0203): putative acyl-CoA synthetase [K01897; EC 6.2.1.3]
  SA268_0528: putative AMP-binding enzyme [K01897; EC 6.2.1.3]
  ribD (SA268_1718): bifunctional riboflavin biosynthesis protein [K11752; EC 3.5.4.26, 1.1.1.193]
  SA268_0573: putative membrane protein [K09936]
  agrD (SA268_1948): autoinducer peptide precursor [K07800]
  agrB (SA268_1947): putative autoinducer processing protein [K07813]
  agrC (SA268_1949): autoinducer sensor AgrC [K07706; EC 2.7.13.3]
  agrA (SA268_1950): accessory gene regulator protein A [K07707]
  hld (SA268_1946): delta-hemolysin precursor [K11039]
  SA268_1063: antibacterial protein [K20337]
  SA268_1064: antibacterial protein [K20337]
  rot (SA268_1711): repressor of toxins [K20338]
  SA268_0874: transport system extracellular binding lipoprotein [K15580]
  oppB (SA268_0870): putative oligopeptide transport system permease protein [K15581]
  oppC (SA268_0871): putative oligopeptide transport system permease protein [K15582]
  oppD (SA268_0872): putative oligopeptide transport ATP-binding protein [K15583]
  oppF (SA268_0873): putative oligopeptide transport ATP-binding protein [K10823]
  rlp (SA268_0178): RGD-containing lipoprotein [K02035]
  SA268_0206: putative extracellular solute-binding lipoprotein [K02035]
  SA268_0875: transport system extracellular binding lipoprotein [K02035]
  SA268_0176: putative transport system permease [K02033]
  appB (SA268_0878): putative oligopeptide transport system permease protein [K02033]
  SA268_1278: putative oligopeptide transport system permease [K02033]
  SA268_0177: putative transport system permease [K02034]
  appC (SA268_0879): putative oligopeptide transport system permease protein [K02034]
  SA268_1277: putative oligopeptide transport system permease [K02034]
  SA268_0175: ABC transporter ATP-binding protein [K02031]
  appD (SA268_0876): putative oligopeptide transport ATP-binding protein [K02031]
  SA268_1276: putative oligopeptide transporter ATPase [K02031]
  appF (SA268_0877): putative oligopeptide transport ATP-binding protein [K02032]
  SA268_1275: putative oligopeptide transporter ATPase [K02032]
  lacD (SA268_2102): tagatose 1,6-diphosphate aldolase [K01635; EC 4.1.2.40]
  SA268_2002: putative membrane protein [K03217]
  sspA (SA268_0936): V8 protease [K01318; EC 3.4.21.19]
  SA268_2532: glutamyl endopeptidase precursor [K01318; EC 3.4.21.19]
  SA268_0912: putative regulatory protein [K02250]
  secF (SA268_1593): putative protein-export membrane protein [K12257]
  secE (SA268_0488): preprotein translocase SecE subunit [K03073]
  secG (SA268_0732): putative protein-export membrane protein [K03075]
  secY (SA268_2132): preprotein translocase SecY subunit [K03076]
  SA268_2590: preprotein translocase SecY subunit-like protein [K03076]
  SA268_1594: putative exported protein [K03210]
  secA (SA268_0704): preprotein translocase SecA subunit [K03070; EC 7.4.2.8]
  SA268_2586: preprotein translocase SecA subunit-like protein [K03070; EC 7.4.2.8]
  SA268_1127: putative cell division protein [K03110]
  ffh (SA268_1129): signal recognition particle protein [K03106; EC 3.6.5.4]
  hlb (SA268_1935): phospholipase C precursor [K01114; EC 3.1.4.3]

Name of this pathway: Quorum sensing - Staphylococcus aureus subsp. aureus SA268 (CA-MRSA)
KEGG pathway saug02024
Class: Cellular Processes > Cellular community - prokaryotes
